One subsystem of 1391_or_mb1_mdr_rdr_dp_mb2_lib_bz_fix (JorgeAEP/JorgeEspejel_MasterThesis), a genome-scale metabolic model of an organism or community that the file does not name: 36 reactions and 31 genes.
The model file names no subsystems; reactions are grouped by the subsystem or pathway that their identifiers have in BiGG, VMH, KEGG or MetaCyc, so a group may be only a fragment of its pathway.

- N-Acetyl-L-glutamate + ATP → N-Acetyl-L-glutamyl 5-phosphate + ADP in the cytosol. Acetylglutamate kinase (EC 2.7.2.8), encoded by OHNHND_02839. Rhea 14629, 14630; KEGG R02649; MetaNetX MNXR95256.
- N-Acetyl-L-glutamate 5-semialdehyde + Nicotinamide adenine dinucleotide phosphate + Phosphate ⇌ N-Acetyl-L-glutamyl 5-phosphate + H+ + Nicotinamide adenine dinucleotide phosphate - reduced in the cytosol. N-acetyl-g-glutamyl-phosphate reductase (EC 1.2.1.38), encoded by OHNHND_02832. Rhea 21588, 21589; KEGG R03443; MetaNetX MNXR95530.
- N2-Acetyl-L-ornithine + H2O → Acetate + Ornithine in the cytosol. Acetylornithine deacetylase (EC 3.5.1.14, 3.5.1.16), encoded by OHNHND_02840. Rhea 15941, 15942; KEGG R00669; MetaNetX MNXR95377.
- Carbamoyl phosphate + Ornithine ⇌ L-Citrulline + H+ + Phosphate in the cytosol. Ornithine carbamoyltransferase (EC 2.1.3.3), encoded by OHNHND_02838. Rhea 19513, 19514; KEGG R01398; MetaNetX MNXR102137.
- L-Aspartate + ATP + L-Citrulline → AMP + N(omega)-(L-Arginino)succinate + H+ + Diphosphate in the cytosol. Argininosuccinate synthase (EC 6.3.4.5), encoded by OHNHND_02831 or OHNHND_02842. Rhea 10932, 10933; KEGG R01954; MetaNetX MNXR138060.
- N(omega)-(L-Arginino)succinate ⇌ L-Arginine + Fumarate in the cytosol. Argininosuccinate lyase (EC 4.3.2.1), encoded by OHNHND_02842. Rhea 24020, 24021; KEGG R01086; MetaNetX MNXR138059.
- L-Arginine + H+ → Agmatine + CO2 in the cytosol. Arginine decarboxylase (EC 4.1.1.19), encoded by OHNHND_03442. Rhea 17641, 17642; KEGG R00566; MetaNetX MNXR95940.
- Agmatine + H2O → Putrescine + Urea in the cytosol. Agmatinase (EC 3.5.3.11), encoded by OHNHND_04471. Rhea 13929, 13930; KEGG R01157; MetaNetX MNXR95554.
- Acetyl-CoA + Putrescine → N Acetylputrescine + Coenzyme A + H+ in the cytosol. Putrescine acetyltransferase (EC 2.3.1.57), encoded by OHNHND_00612 or OHNHND_03113. Rhea 25181, 25182; KEGG R01154; MetaNetX MNXR103335.
- N Acetylputrescine + H2O + O2 → Hydrogen peroxide + N4 Acetylaminobutanal + Ammonium in the cytosol. N acetylputrescine oxygen oxireductase  deaminating (EC 1.4.3.4), no gene assigned. KEGG R04025; MetaNetX MNXR95900.
- H2O + N4 Acetylaminobutanal + Nicotinamide adenine dinucleotide → 4 Acetamidobutanoate + 2 H+ + Nicotinamide adenine dinucleotide - reduced in the cytosol. N4 AcetylaminobutanalNAD oxidoreductase (EC 1.2.1.3), encoded by OHNHND_01243 or OHNHND_03298 or OHNHND_04503. Rhea 31231, 31232; KEGG R05050; MetaNetX MNXR101805.
- 2-Oxoglutarate + Putrescine → 4-Aminobutanal + L-Glutamate in the cytosol. Putrescine Transaminase (EC 2.6.1.29, 2.6.1.82), encoded by OHNHND_02681. Rhea 23816, 23817; KEGG R01155; MetaNetX MNXR103337.
- 4-Aminobutanal + H2O + Nicotinamide adenine dinucleotide → 4-Aminobutanoate + 2 H+ + Nicotinamide adenine dinucleotide - reduced in the cytosol. Aminobutyraldehyde dehydrogenase (EC 1.2.1.-, 1.2.1.19, 1.2.1.3), encoded by OHNHND_01679 or OHNHND_03298 or OHNHND_04503. Rhea 19105, 19106; KEGG R02549; MetaNetX MNXR95191.
- N2-Acetyl-L-ornithine + 2-Oxoglutarate ⇌ N-Acetyl-L-glutamate 5-semialdehyde + L-Glutamate in the cytosol. Acetylornithine transaminase (EC 2.6.1.11), encoded by OHNHND_02681 or OHNHND_02833. Rhea 18049, 18050; KEGG R02283; MetaNetX MNXR95388.
- N-Acetyl-L-glutamate 5-semialdehyde + H2O → Acetate + L-Glutamate 5-semialdehyde in the cytosol. N-acetylornithine deacetylase, encoded by OHNHND_02840. Rhea 30503, 30504; MetaNetX MNXR101860.
- L-Glutamate 5-semialdehyde → 1-Pyrroline-5-carboxylate + H2O + H+ in the cytosol. L-glutamate 5-semialdehyde dehydratase (spontaneous), spontaneous (no gene). Rhea 28234, 28235; KEGG R03314; MetaNetX MNXR99897.
- 1-Pyrroline-5-carboxylate + 2 H2O + Nicotinamide adenine dinucleotide → L-Glutamate + H+ + Nicotinamide adenine dinucleotide - reduced in the cytosol. 1-pyrroline-5-carboxylate dehydrogenase (EC 1.2.1.88, 1.5.1.12), encoded by OHNHND_01810. Rhea 16417, 16418; KEGG R00707; MetaNetX MNXR102301.
- ATP + L-Glutamate → ADP + L-Glutamate 5-phosphate in the cytosol. Glutamate 5-kinase (EC 2.7.2.11), encoded by OHNHND_02836. Rhea 14877, 14878; KEGG R00239; MetaNetX MNXR100277.
- L-Glutamate 5-phosphate + H+ + Nicotinamide adenine dinucleotide phosphate - reduced → L-Glutamate 5-semialdehyde + Nicotinamide adenine dinucleotide phosphate + Phosphate in the cytosol. Glutamate-5-semialdehyde dehydrogenase (EC 1.2.1.41), encoded by OHNHND_02835. Rhea 19541, 19542; KEGG R03313; MetaNetX MNXR99896.
- 2-Oxoglutarate + Ornithine ⇌ L-Glutamate 5-semialdehyde + L-Glutamate in the cytosol. Ornithine transaminase (EC 2.6.1.13), encoded by OHNHND_02681 or OHNHND_04452. Rhea 25160, 25161; KEGG R00667; MetaNetX MNXR102220.
- L-Glutamate 5-phosphate + H+ + Nicotinamide adenine dinucleotide - reduced → L-Glutamate 5-semialdehyde + Nicotinamide adenine dinucleotide + Phosphate in the cytosol. Glutamate 5 semialdehyde dehydrogenase (EC 1.2.1.41), encoded by OHNHND_02835. MetaNetX MNXR99898.
- 1-Pyrroline-5-carboxylate + 2 H+ + Nicotinamide adenine dinucleotide phosphate - reduced → Nicotinamide adenine dinucleotide phosphate + L-Proline in the cytosol. Pyrroline-5-carboxylate reductase (EC 1.5.1.2), encoded by OHNHND_00888. Rhea 14109, 14110; KEGG R01251; MetaNetX MNXR102302.
- L-Proline ⇌ D-Proline in the cytosol. PROR, encoded by OHNHND_00712.
- 1-Pyrroline-5-carboxylate + 2 H+ + Nicotinamide adenine dinucleotide - reduced → Nicotinamide adenine dinucleotide + L-Proline in the cytosol. Pyrroline-5-carboxylate reductase(nadh) (EC 1.5.1.2, 1.5.99.8), encoded by OHNHND_00888. Rhea 14105, 14106; KEGG R01248; MetaNetX MNXR102303.
- S-Adenosylmethioninamine + Putrescine → 5-Methylthioadenosine + H+ + Spermidine in the cytosol. Spermidine synthase (EC 2.5.1.16), encoded by OHNHND_03453. Rhea 12721, 12722; KEGG R01920; MetaNetX MNXR95860.
- 5-Methylthioadenosine + H2O → 5-Methylthio-D-ribose + Adenine in the cytosol. Methylthioadenosine nucleosidase (EC 3.2.2.16, 3.2.2.9), encoded by OHNHND_03855. Rhea 13617, 13618; KEGG R01401; MetaNetX MNXR101744.
- 5-Methylthio-D-ribose + ATP → 5-Methylthio-5-deoxy-D-ribose 1-phosphate + ADP + H+ in the cytosol. 5-methylthioribose kinase (EC 2.7.1.100), no gene assigned. Rhea 22312, 22313; KEGG R04143; MetaNetX MNXR101760.
- 5-Methylthio-5-deoxy-D-ribose 1-phosphate ⇌ 5-Methylthio-5-deoxy-D-ribulose 1-phosphate in the cytosol. 5-methylthioribose-1-phosphate isomerase (EC 5.3.1.23), no gene assigned. Rhea 19989, 19990; KEGG R04420; MetaNetX MNXR101759.
- S-Adenosyl-L-methionine + H+ → S-Adenosylmethioninamine + CO2 in the cytosol. Adenosylmethionine decarboxylase (EC 4.1.1.50), no gene assigned. Rhea 15981, 15982; KEGG R00178; MetaNetX MNXR95455.
- H2O + L-Prolinylglycine → Glycine + L-Proline in the cytosol. Aminopeptidase (pro-gly), encoded by OHNHND_01834 or OHNHND_02431 or OHNHND_02829. Rhea 28799, 28800; MetaNetX MNXR95829.
- L-Arginine + H+ → Agmatine + CO2 in the periplasm. Arginine decarboxylase (EC 4.1.1.19), encoded by OHNHND_03442. Rhea 17641, 17642; KEGG R00566; MetaNetX MNXR95940.
- 2 ATP + L-Glutamine + H2O + Bicarbonate → 2 ADP + Carbamoyl phosphate + L-Glutamate + 2 H+ + Phosphate in the cytosol. Carbamoyl-phosphate synthase (glutamine-hydrolysing) (EC 6.3.5.5), encoded by OHNHND_00079 or OHNHND_00358 or (OHNHND_00079 and OHNHND_00358) or OHNHND_00079. Rhea 18633, 18634; KEGG R00575; MetaNetX MNXR96485.
- L 1 Pyrroline 3 hydroxy 5 carboxylate + 2 H+ + Nicotinamide adenine dinucleotide phosphate - reduced ⇌ Trans 4 Hydroxy L proline + Nicotinamide adenine dinucleotide phosphate in the cytosol. L hydroxyproline reductase  NADP (EC 1.5.1.12, 1.5.1.2), no gene assigned. KEGG R03293; MetaNetX MNXR100699.
- L 1 Pyrroline 3 hydroxy 5 carboxylate + 2 H2O + Nicotinamide adenine dinucleotide phosphate → L erythro 4 Hydroxyglutamate + H+ + Nicotinamide adenine dinucleotide phosphate - reduced in the cytosol. PY5CDHE, no gene assigned.
- 2-Oxoglutarate + L erythro 4 Hydroxyglutamate → 4 Hydroxy 2 oxoglutarate + L-Glutamate in the cytosol. L erythro 4 Hydroxyglutamate2 oxoglutarate aminotransferase (EC 2.6.1.23), encoded by OHNHND_01806. MetaNetX MNXR97908.
- H2O + Nicotinamide adenine dinucleotide phosphate + Succinic semialdehyde → 2 H+ + Nicotinamide adenine dinucleotide phosphate - reduced + Succinate in the cytosol. Succinate-semialdehyde dehydrogenase (NADP) (EC 1.2.1.16, 1.2.1.79), encoded by OHNHND_01679 or OHNHND_04349. Rhea 13213, 13214; KEGG R00714; MetaNetX MNXR104541.

Genes: OHNHND_01679, OHNHND_03298, OHNHND_04503, OHNHND_02839, OHNHND_02840, OHNHND_02681, OHNHND_02833, OHNHND_04471, OHNHND_02832, OHNHND_01834, OHNHND_02431, OHNHND_02829, OHNHND_03442, OHNHND_02842, OHNHND_02831, OHNHND_00079, OHNHND_00358, OHNHND_01806, OHNHND_02835, OHNHND_02836, OHNHND_03855, OHNHND_01243, OHNHND_02838, OHNHND_04452, OHNHND_01810, OHNHND_00888, OHNHND_00712, OHNHND_00612, OHNHND_03113, OHNHND_03453, OHNHND_04349

Subsystem: Arginine and proline metabolism